Path2Models BMID000000142548: Lipoic acid metabolism
Organism: Lactobacillus plantarum ZJ316
2 reactions and 2 genes.
The model assigns no subsystems; reactions are grouped by the KEGG pathway of their KEGG reaction, so a group may be only a fragment of its pathway. Arrows are two-way because the pipeline did not curate directions.

- AMP + a [lipoyl-carrier protein] N6-lipoyl-L-lysine <=> lipoyl-AMP(1-) + apoprotein in the intracellular. R07771 (EC 2.7.7.63), encoded by zj316_2543 or zj316_2623.
- H(+) + lipoate + ATP <=> diphosphate(3-) + lipoyl-AMP(1-) in the intracellular. ATP:lipoate adenylyltransferase (EC 2.7.7.63), encoded by zj316_2543 or zj316_2623.

Genes: zj316_2543, zj316_2623